One subsystem of GCA_900637515.1 (dienerlab/2026_strain_course), a genome-scale metabolic model of an organism or community that the file does not name: 3 reactions and 1 gene.

1. 3-oxoadipate:NAD+ oxidoreductase, EC 1.3.1.32
   H+ + NADH + Maleylacetate → NAD + 3-Oxoadipate  (cytosol)
   Genes: LR134375_1_1434

2. 3-oxoadipate:NADP+ oxidoreductase, EC 1.3.1.32
   H+ + NADPH + Maleylacetate → NADP + 3-Oxoadipate  (cytosol)
   Genes: LR134375_1_1434

3. maleylacetate reductase, EC 1.3.1.32
   H+ + NADH + 5-Methylmaleylacetate → NAD + 2-Methyl-3-oxoadipate  (cytosol)
   Genes: LR134375_1_1434

Subsystem: gamma-resorcylate degradation I